Ether lipid metabolism in an organism or community that the file does not name
Subsystem of irreversible_cochliobolus_maize_leaf_community (niazchebuet/mazie_CH), a genome-scale metabolic model of an organism or community that the file does not name. It holds 71 reactions and 12 genes.
The model file names no subsystems; reactions are grouped by the subsystem or pathway that their identifiers have in BiGG, VMH, KEGG or MetaCyc, so a group may be only a fragment of its pathway.

reaction | equation | compartment | EC | gene rule | PMID
rxn06663 | 1-Alkyl-Sn-Glycero-3-Phosphate + NADP → O-Alkylglycerone Phosphate + H+ + NADPH | cytosol | - | GRMZM2G403313 | -
rxn06663 | 1-Alkyl-Sn-Glycero-3-Phosphate + NADP → O-Alkylglycerone Phosphate + H+ + NADPH | mitochondrion | - | GRMZM2G403313 | -
rxn06663 | 1-Alkyl-Sn-Glycero-3-Phosphate + NADP → O-Alkylglycerone Phosphate + H+ + NADPH | compartment p | - | GRMZM2G403313 | -
rxn06663 | 1-Alkyl-Sn-Glycero-3-Phosphate + NADP → O-Alkylglycerone Phosphate + H+ + NADPH | compartment x | - | GRMZM2G403313 | -
rxn06663 | 1-Alkyl-Sn-Glycero-3-Phosphate + NADP → O-Alkylglycerone Phosphate + H+ + NADPH | d | - | GRMZM2G403313 | -
rxn06663 | 1-Alkyl-Sn-Glycero-3-Phosphate + NADP → O-Alkylglycerone Phosphate + H+ + NADPH | nucleus | - | GRMZM2G403313 | -
rxn06663 | 1-Alkyl-Sn-Glycero-3-Phosphate + NADP → O-Alkylglycerone Phosphate + H+ + NADPH | q | - | GRMZM2G403313 | -
Acyl-CoA 1-alkyl-sn-glycero-3-phosphate 2-O-acyltransferase | Acyl-CoA + 1-Alkyl-Sn-Glycero-3-Phosphate → CoA + 2-Acyl-1-Alkyl-Sn-Glycero-3-Phosphate | mitochondrion | - | GRMZM2G033926 | -
1-Alkyl-2-acyl-sn-glycero-3-phosphate phosphohydrolase (fwd) | 2-Acyl-1-Alkyl-Sn-Glycero-3-Phosphate + H2O → 1-Alkyl-2-Acylglycerol + Orthophosphate | mitochondrion | - | GRMZM2G174343 | -
CDPethanolamine 1-alkyl-2-acylglycerol ethanolaminephosphotransferase | CDP-Ethanolamine + 1-Alkyl-2-Acylglycerol → 1-Alkyl-2-Acylglycerophosphoethanolamine + CMP | mitochondrion | - | GRMZM2G466281 | -
1-Alkyl-2-acyl-sn-glycero-3-phosphate phosphohydrolase (rev) | 1-Alkyl-2-Acylglycerol + Orthophosphate → 2-Acyl-1-Alkyl-Sn-Glycero-3-Phosphate + H2O | mitochondrion | - | GRMZM2G174343 | -
Acyl-CoA 1-alkyl-sn-glycero-3-phosphate 2-O-acyltransferase | Acyl-CoA + 1-Alkyl-Sn-Glycero-3-Phosphate → CoA + 2-Acyl-1-Alkyl-Sn-Glycero-3-Phosphate | compartment p | - | GRMZM2G033926 | -
1-Alkyl-2-acyl-sn-glycero-3-phosphate phosphohydrolase (fwd) | 2-Acyl-1-Alkyl-Sn-Glycero-3-Phosphate + H2O → 1-Alkyl-2-Acylglycerol + Orthophosphate | compartment p | - | GRMZM2G174343 | -
CDPethanolamine 1-alkyl-2-acylglycerol ethanolaminephosphotransferase | CDP-Ethanolamine + 1-Alkyl-2-Acylglycerol → 1-Alkyl-2-Acylglycerophosphoethanolamine + CMP | compartment p | - | GRMZM2G466281 | -
1-Alkyl-2-acyl-sn-glycero-3-phosphate phosphohydrolase (rev) | 1-Alkyl-2-Acylglycerol + Orthophosphate → 2-Acyl-1-Alkyl-Sn-Glycero-3-Phosphate + H2O | compartment p | - | GRMZM2G174343 | -
Acyl-CoA 1-alkyl-sn-glycero-3-phosphate 2-O-acyltransferase | Acyl-CoA + 1-Alkyl-Sn-Glycero-3-Phosphate → CoA + 2-Acyl-1-Alkyl-Sn-Glycero-3-Phosphate | compartment x | - | GRMZM2G033926 | -
1-Alkyl-2-acyl-sn-glycero-3-phosphate phosphohydrolase (fwd) | 2-Acyl-1-Alkyl-Sn-Glycero-3-Phosphate + H2O → 1-Alkyl-2-Acylglycerol + Orthophosphate | compartment x | - | GRMZM2G174343 | -
CDPethanolamine 1-alkyl-2-acylglycerol ethanolaminephosphotransferase | CDP-Ethanolamine + 1-Alkyl-2-Acylglycerol → 1-Alkyl-2-Acylglycerophosphoethanolamine + CMP | compartment x | - | GRMZM2G466281 | -
1-Alkyl-2-acyl-sn-glycero-3-phosphate phosphohydrolase (rev) | 1-Alkyl-2-Acylglycerol + Orthophosphate → 2-Acyl-1-Alkyl-Sn-Glycero-3-Phosphate + H2O | compartment x | - | GRMZM2G174343 | -
Acyl-CoA 1-alkyl-sn-glycero-3-phosphate 2-O-acyltransferase | Acyl-CoA + 1-Alkyl-Sn-Glycero-3-Phosphate → CoA + 2-Acyl-1-Alkyl-Sn-Glycero-3-Phosphate | nucleus | - | GRMZM2G033926 | -
1-Alkyl-2-acyl-sn-glycero-3-phosphate phosphohydrolase (fwd) | 2-Acyl-1-Alkyl-Sn-Glycero-3-Phosphate + H2O → 1-Alkyl-2-Acylglycerol + Orthophosphate | nucleus | - | GRMZM2G174343 | -
CDPethanolamine 1-alkyl-2-acylglycerol ethanolaminephosphotransferase | CDP-Ethanolamine + 1-Alkyl-2-Acylglycerol → 1-Alkyl-2-Acylglycerophosphoethanolamine + CMP | nucleus | - | GRMZM2G466281 | -
1-Alkyl-2-acyl-sn-glycero-3-phosphate phosphohydrolase (rev) | 1-Alkyl-2-Acylglycerol + Orthophosphate → 2-Acyl-1-Alkyl-Sn-Glycero-3-Phosphate + H2O | nucleus | - | GRMZM2G174343 | -
Acyl-CoA 1-alkyl-sn-glycero-3-phosphate 2-O-acyltransferase | Acyl-CoA + 1-Alkyl-Sn-Glycero-3-Phosphate → CoA + 2-Acyl-1-Alkyl-Sn-Glycero-3-Phosphate | q | - | GRMZM2G033926 | -
1-Alkyl-2-acyl-sn-glycero-3-phosphate phosphohydrolase (fwd) | 2-Acyl-1-Alkyl-Sn-Glycero-3-Phosphate + H2O → 1-Alkyl-2-Acylglycerol + Orthophosphate | q | - | GRMZM2G174343 | -
CDPethanolamine 1-alkyl-2-acylglycerol ethanolaminephosphotransferase | CDP-Ethanolamine + 1-Alkyl-2-Acylglycerol → 1-Alkyl-2-Acylglycerophosphoethanolamine + CMP | q | - | GRMZM2G466281 | -
1-Alkyl-2-acyl-sn-glycero-3-phosphate phosphohydrolase (rev) | 1-Alkyl-2-Acylglycerol + Orthophosphate → 2-Acyl-1-Alkyl-Sn-Glycero-3-Phosphate + H2O | q | - | GRMZM2G174343 | -
Acyl-CoA 1-alkyl-sn-glycero-3-phosphate 2-O-acyltransferase | Acyl-CoA + 1-Alkyl-Sn-Glycero-3-Phosphate → CoA + 2-Acyl-1-Alkyl-Sn-Glycero-3-Phosphate | cytosol | - | GRMZM2G033926 | -
1-Alkyl-2-acyl-sn-glycero-3-phosphate phosphohydrolase (fwd) | 2-Acyl-1-Alkyl-Sn-Glycero-3-Phosphate + H2O → 1-Alkyl-2-Acylglycerol + Orthophosphate | cytosol | - | GRMZM2G174343 | -
CDPethanolamine 1-alkyl-2-acylglycerol ethanolaminephosphotransferase | CDP-Ethanolamine + 1-Alkyl-2-Acylglycerol → 1-Alkyl-2-Acylglycerophosphoethanolamine + CMP | cytosol | - | GRMZM2G466281 | -
1-Alkyl-2-acyl-sn-glycero-3-phosphate phosphohydrolase (rev) | 1-Alkyl-2-Acylglycerol + Orthophosphate → 2-Acyl-1-Alkyl-Sn-Glycero-3-Phosphate + H2O | cytosol | - | GRMZM2G174343 | -
Acyl-CoA 1-alkyl-sn-glycero-3-phosphate 2-O-acyltransferase | Acyl-CoA + 1-Alkyl-Sn-Glycero-3-Phosphate → CoA + 2-Acyl-1-Alkyl-Sn-Glycero-3-Phosphate | d | - | GRMZM2G033926 | -
1-Alkyl-2-acyl-sn-glycero-3-phosphate phosphohydrolase (fwd) | 2-Acyl-1-Alkyl-Sn-Glycero-3-Phosphate + H2O → 1-Alkyl-2-Acylglycerol + Orthophosphate | d | - | GRMZM2G174343 | -
CDPethanolamine 1-alkyl-2-acylglycerol ethanolaminephosphotransferase | CDP-Ethanolamine + 1-Alkyl-2-Acylglycerol → 1-Alkyl-2-Acylglycerophosphoethanolamine + CMP | d | - | GRMZM2G466281 | -
1-Alkyl-2-acyl-sn-glycero-3-phosphate phosphohydrolase (rev) | 1-Alkyl-2-Acylglycerol + Orthophosphate → 2-Acyl-1-Alkyl-Sn-Glycero-3-Phosphate + H2O | d | - | GRMZM2G174343 | -
rxn07262 | H2O + O-1-Alk-1-Enyl-2-Acyl-Sn-Glycero-3-Phosphoethanolamine → Ethanol-Amine + 2-Acyl-1-(1-Alkenyl)-Sn-Glycero-3-Phosphate | cytosol | - | GRMZM2G159125 or GRMZM2G133943 or GRMZM2G159125 or GRMZM2G066485 or GRMZM2G159125 or GRMZM2G061969 or GRMZM2G133943 or GRMZM2G066485 or GRMZM2G133943 or GRMZM2G061969 or GRMZM2G066485 or GRMZM2G061969 | -
(rev) | Plasmenylcholine + Ethanol-Amine → Choline + O-1-Alk-1-Enyl-2-Acyl-Sn-Glycero-3-Phosphoethanolamine | cytosol | - | GRMZM2G023528 | -
(fwd) | Choline + O-1-Alk-1-Enyl-2-Acyl-Sn-Glycero-3-Phosphoethanolamine → Plasmenylcholine + Ethanol-Amine | cytosol | - | GRMZM2G023528 | -
1-(1-Alkenyl)-sn-glycero-3-phosphoethanolamine ethanolaminehydrolase (rev) | Ethanol-Amine + 1-(1-Alkenyl)-Sn-Glycero-3-Phosphate → H2O + 1-(1-Alkenyl)-Sn-Glycero-3-Phosphoethanolamine | cytosol | - | GRMZM2G143165 | -
1-(1-Alkenyl)-sn-glycero-3-phosphoethanolamine aldehydohydrolase (fwd) | 1-(1-Alkenyl)-Sn-Glycero-3-Phosphoethanolamine + H2O → Aldehyde + Sn-Glycero-3-Phosphoethanolamine | cytosol | - | - | -
1-(1-Alkenyl)-sn-glycero-3-phosphoethanolamine aldehydohydrolase (rev) | Aldehyde + Sn-Glycero-3-Phosphoethanolamine → 1-(1-Alkenyl)-Sn-Glycero-3-Phosphoethanolamine + H2O | cytosol | - | - | -
1-(1-Alkenyl)-sn-glycero-3-phosphoethanolamine ethanolaminehydrolase (fwd) | H2O + 1-(1-Alkenyl)-Sn-Glycero-3-Phosphoethanolamine → Ethanol-Amine + 1-(1-Alkenyl)-Sn-Glycero-3-Phosphate | cytosol | - | GRMZM2G143165 | -
(fwd) | 1-(1-Alkenyl)-Sn-Glycero-3-Phosphate + Acyl-CoA → 2-Acyl-1-(1-Alkenyl)-Sn-Glycero-3-Phosphate + CoA | cytosol | - | GRMZM2G150736 | -
(rev) | 2-Acyl-1-(1-Alkenyl)-Sn-Glycero-3-Phosphate + CoA → 1-(1-Alkenyl)-Sn-Glycero-3-Phosphate + Acyl-CoA | cytosol | - | GRMZM2G150736 | -
Plasmenylethanolamine ethanolamine phosphohydrolase (fwd) | O-1-Alk-1-Enyl-2-Acyl-Sn-Glycero-3-Phosphoethanolamine + H2O → 1-Alkenyl-2-Acylglycerol + Ethanolamine Phosphate | cytosol | - | GRMZM2G479112 | -
Plasmenylethanolamine ethanolamine phosphohydrolase (rev) | 1-Alkenyl-2-Acylglycerol + Ethanolamine Phosphate → O-1-Alk-1-Enyl-2-Acyl-Sn-Glycero-3-Phosphoethanolamine + H2O | cytosol | - | GRMZM2G479112 | -
(fwd) | CMP + O-1-Alk-1-Enyl-2-Acyl-Sn-Glycero-3-Phosphoethanolamine → CDP-Ethanolamine + 1-Alkenyl-2-Acylglycerol | cytosol | - | GRMZM2G466281 | -
(rev) | CDP-Ethanolamine + 1-Alkenyl-2-Acylglycerol → CMP + O-1-Alk-1-Enyl-2-Acyl-Sn-Glycero-3-Phosphoethanolamine | cytosol | - | GRMZM2G466281 | -
rxn07262 | H2O + O-1-Alk-1-Enyl-2-Acyl-Sn-Glycero-3-Phosphoethanolamine → Ethanol-Amine + 2-Acyl-1-(1-Alkenyl)-Sn-Glycero-3-Phosphate | d | - | GRMZM2G159125 or GRMZM2G133943 or GRMZM2G159125 or GRMZM2G066485 or GRMZM2G159125 or GRMZM2G061969 or GRMZM2G133943 or GRMZM2G066485 or GRMZM2G133943 or GRMZM2G061969 or GRMZM2G066485 or GRMZM2G061969 | -
(rev) | Plasmenylcholine + Ethanol-Amine → Choline + O-1-Alk-1-Enyl-2-Acyl-Sn-Glycero-3-Phosphoethanolamine | d | - | GRMZM2G023528 | -
(fwd) | Choline + O-1-Alk-1-Enyl-2-Acyl-Sn-Glycero-3-Phosphoethanolamine → Plasmenylcholine + Ethanol-Amine | d | - | GRMZM2G023528 | -
1-(1-Alkenyl)-sn-glycero-3-phosphoethanolamine ethanolaminehydrolase (rev) | Ethanol-Amine + 1-(1-Alkenyl)-Sn-Glycero-3-Phosphate → H2O + 1-(1-Alkenyl)-Sn-Glycero-3-Phosphoethanolamine | d | - | GRMZM2G143165 | -
1-(1-Alkenyl)-sn-glycero-3-phosphoethanolamine aldehydohydrolase (fwd) | 1-(1-Alkenyl)-Sn-Glycero-3-Phosphoethanolamine + H2O → Aldehyde + Sn-Glycero-3-Phosphoethanolamine | d | - | - | -
1-(1-Alkenyl)-sn-glycero-3-phosphoethanolamine aldehydohydrolase (rev) | Aldehyde + Sn-Glycero-3-Phosphoethanolamine → 1-(1-Alkenyl)-Sn-Glycero-3-Phosphoethanolamine + H2O | d | - | - | -
1-(1-Alkenyl)-sn-glycero-3-phosphoethanolamine ethanolaminehydrolase (fwd) | H2O + 1-(1-Alkenyl)-Sn-Glycero-3-Phosphoethanolamine → Ethanol-Amine + 1-(1-Alkenyl)-Sn-Glycero-3-Phosphate | d | - | GRMZM2G143165 | -
(fwd) | 1-(1-Alkenyl)-Sn-Glycero-3-Phosphate + Acyl-CoA → 2-Acyl-1-(1-Alkenyl)-Sn-Glycero-3-Phosphate + CoA | d | - | GRMZM2G150736 | -
(rev) | 2-Acyl-1-(1-Alkenyl)-Sn-Glycero-3-Phosphate + CoA → 1-(1-Alkenyl)-Sn-Glycero-3-Phosphate + Acyl-CoA | d | - | GRMZM2G150736 | -
Plasmenylethanolamine ethanolamine phosphohydrolase (fwd) | O-1-Alk-1-Enyl-2-Acyl-Sn-Glycero-3-Phosphoethanolamine + H2O → 1-Alkenyl-2-Acylglycerol + Ethanolamine Phosphate | d | - | GRMZM2G479112 | -
Plasmenylethanolamine ethanolamine phosphohydrolase (rev) | 1-Alkenyl-2-Acylglycerol + Ethanolamine Phosphate → O-1-Alk-1-Enyl-2-Acyl-Sn-Glycero-3-Phosphoethanolamine + H2O | d | - | GRMZM2G479112 | -
(fwd) | CMP + O-1-Alk-1-Enyl-2-Acyl-Sn-Glycero-3-Phosphoethanolamine → CDP-Ethanolamine + 1-Alkenyl-2-Acylglycerol | d | - | GRMZM2G466281 | -
(rev) | CDP-Ethanolamine + 1-Alkenyl-2-Acylglycerol → CMP + O-1-Alk-1-Enyl-2-Acyl-Sn-Glycero-3-Phosphoethanolamine | d | - | GRMZM2G466281 | -
(fwd) | O-1-Alk-1-Enyl-2-Acyl-Sn-Glycero-3-Phosphoethanolamine + CMP → 1-Alkenyl-2-Acylglycerol + CDP-Ethanolamine | mitochondrion | - | GRMZM2G466281 | -
(rev) | 1-Alkenyl-2-Acylglycerol + CDP-Ethanolamine → O-1-Alk-1-Enyl-2-Acyl-Sn-Glycero-3-Phosphoethanolamine + CMP | mitochondrion | - | GRMZM2G466281 | -
(fwd) | O-1-Alk-1-Enyl-2-Acyl-Sn-Glycero-3-Phosphoethanolamine + CMP → 1-Alkenyl-2-Acylglycerol + CDP-Ethanolamine | compartment p | - | GRMZM2G466281 | -
(rev) | 1-Alkenyl-2-Acylglycerol + CDP-Ethanolamine → O-1-Alk-1-Enyl-2-Acyl-Sn-Glycero-3-Phosphoethanolamine + CMP | compartment p | - | GRMZM2G466281 | -
(fwd) | O-1-Alk-1-Enyl-2-Acyl-Sn-Glycero-3-Phosphoethanolamine + CMP → 1-Alkenyl-2-Acylglycerol + CDP-Ethanolamine | compartment x | - | GRMZM2G466281 | -
(rev) | 1-Alkenyl-2-Acylglycerol + CDP-Ethanolamine → O-1-Alk-1-Enyl-2-Acyl-Sn-Glycero-3-Phosphoethanolamine + CMP | compartment x | - | GRMZM2G466281 | -
(fwd) | O-1-Alk-1-Enyl-2-Acyl-Sn-Glycero-3-Phosphoethanolamine + CMP → 1-Alkenyl-2-Acylglycerol + CDP-Ethanolamine | nucleus | - | GRMZM2G466281 | -
(rev) | 1-Alkenyl-2-Acylglycerol + CDP-Ethanolamine → O-1-Alk-1-Enyl-2-Acyl-Sn-Glycero-3-Phosphoethanolamine + CMP | nucleus | - | GRMZM2G466281 | -
(fwd) | O-1-Alk-1-Enyl-2-Acyl-Sn-Glycero-3-Phosphoethanolamine + CMP → 1-Alkenyl-2-Acylglycerol + CDP-Ethanolamine | q | - | GRMZM2G466281 | -
(rev) | 1-Alkenyl-2-Acylglycerol + CDP-Ethanolamine → O-1-Alk-1-Enyl-2-Acyl-Sn-Glycero-3-Phosphoethanolamine + CMP | q | - | GRMZM2G466281 | -